One subsystem of GCA_000020225.1 (dienerlab/2026_strain_course), a genome-scale metabolic model of an organism or community that the file does not name: 4 reactions and 1 gene.

1. myristate-[acyl-carrier-protein] ligase, EC 6.2.1.20
   ATP + ACP + Myristic acid → PPi + H+ + AMP + Myristoyl-ACP  (cytosol)
   Genes: CP001071_1_1729

2. laurate-[acyl-carrier-protein] ligase, EC 6.2.1.20
   ATP + ACP + ddca → PPi + H+ + AMP + Dodecanoyl-ACP  (cytosol)
   Genes: CP001071_1_1729

3. acyl-[acyl-carrier-protein] synthetase  (n-C10:0), EC 6.2.1.20
   ATP + ACP + Decanoate → PPi + H+ + AMP + Decanoyl-ACP  (cytosol)
   Genes: CP001071_1_1729

4. acyl-[acyl-carrier-protein] synthetase  (n-C8:0), EC 6.2.1.20
   ATP + ACP + octanoate → PPi + H+ + AMP + Octanoyl-ACP  (cytosol)
   Genes: CP001071_1_1729

Subsystem: alkane biosynthesis I